Organism: Porphyromonas uenonis DSM 23387 = JCM 13868
Category: Metabolite Pathway / Metabolic
Propagated by homology from SMP0002093

Summary:
NAD kinase is required for converting NAD to NADP in various organisms such as groups of archaea, eubacteria and eukaryotes. For example, NAD kinase has shown its important role for the growth in Salmonella enterica and the importance in E.coli. NADP can be converted back to NAD via facilitation of alkaline phosphatase with water (hydroxylation).

Pathway: NAD Phosphorylation and Dephosphorylation (SMP0359715)